KBase model GCF_000012845.1: Lysine biosynthesis
Organism: Parabacteroides distasonis ATCC 8503
8 reactions and 6 genes.
The model file names no subsystems; reactions are grouped by the subsystem or pathway that their identifiers have in BiGG, VMH, KEGG or MetaCyc, so a group may be only a fragment of its pathway.

reaction | equation | compartment | EC | gene rule | PMID
LL-2,6-Diaminoheptanedioate 2-epimerase | LL-2,6-Diaminopimelate ⇌ meso-2,6-Diaminopimelate | cytosol | 5.1.1.7 | BDI_RS01620 | -
UDP-N-acetylmuramoyl-L-alanyl-D-glutamate:(L)-meso-2,6-diaminoheptanedioate gamma-ligase (ADP-forming) | ATP + meso-2,6-Diaminopimelate + UDP-N-acetylmuramoyl-L-alanyl-D-glutamate → ADP + Phosphate + H+ + UDP-N-acetylmuramoyl-L-alanyl-D-gamma-glutamyl-meso-2-6-diaminopimelate | cytosol | 6.3.2.13 | BDI_RS12460 | -
UDP-N-acetylmuramoyl-L-alanyl-D-glutamyl-meso-2,6-diaminoheptanedioate:D-alanyl-D-alanine ligase(ADP-forming) | ATP + Ala-Ala + UDP-N-acetylmuramoyl-L-alanyl-D-gamma-glutamyl-meso-2-6-diaminopimelate → ADP + Phosphate + H+ + UDP-N-acetylmuramoyl-L-alanyl-D-glutamyl-6-carboxy-L-lysyl-D-alanyl- D-alanine | cytosol | 6.3.2.10, 6.3.2.15 | - | -
meso-2,6-diaminoheptanedioate:NADP+ oxidoreductase (deaminating) | H2O + NADP + meso-2,6-Diaminopimelate ⇌ NADPH + NH3 + H+ + L-2-Amino-6-oxopimelate | cytosol | 1.4.1.16 | BDI_RS17820 | -
rxn03012 | L-2-Amino-6-oxopimelate ⇌ H2O + H+ + tetrahydrodipicolinate | cytosol | 3.5.99.- | - | -
meso-2,6-diaminoheptanedioate carboxy-lyase (L-lysine-forming) | H+ + meso-2,6-Diaminopimelate → CO2 + L-Lysine | cytosol | 4.1.1.20 | BDI_RS19205 and BDI_RS10115 | -
LL-2,6-diaminoheptanedioate:2-oxoglutarate aminotransferase | 2-Oxoglutarate + LL-2,6-Diaminopimelate → H2O + L-Glutamate + H+ + tetrahydrodipicolinate | cytosol | 2.6.1.83 | BDI_RS01615 | -
2,3,4,5-Tetrahydrodipicolinate:NADP+ oxidoreductase | NADPH + H+ + Dihydrodipicolinate → NADP + tetrahydrodipicolinate | cytosol | 1.3.1.26 | - | -

Genes: BDI_RS01620, BDI_RS12460, BDI_RS17820, BDI_RS19205, BDI_RS10115, BDI_RS01615